# Cardiolipin Biosynthesis CL(20:5(5Z,8Z,11Z,14Z,17Z)/16:0/18:2(9Z,12Z)/16:0) (SMP0233703)

Organism: Homo sapiens
Category: Metabolite Pathway / Metabolic

## Description
Cardiolipin (CL) is an important component of the inner mitochondrial membrane where it constitutes about 20% of the total lipid composition. It is essential for the optimal function of numerous enzymes that are involved in mitochondrial energy metabolism (Wikipedia). Cardiolipin biosynthesis occurs mainly in the mitochondria, but there also exists an alternative synthesis route for CDP-diacylglycerol that takes place in the endoplasmic reticulum. This second route may supplement this pathway. All membrane-localized enzymes are coloured dark green in the image. First, dihydroxyacetone phosphate (or glycerone phosphate) from glycolysis is used by the cytosolic enzyme glycerol-3-phosphate dehydrogenase [NAD(+)] to synthesize sn-glycerol 3-phosphate. Second, the mitochondrial outer membrane enzyme glycerol-3-phosphate acyltransferase esterifies an acyl-group to the sn-1 position of sn-glycerol 3-phosphate to form 1-acyl-sn-glycerol 3-phosphate (lysophosphatidic acid or LPA). Third, the enzyme 1-acyl-sn-glycerol-3-phosphate acyltransferase converts LPA into phosphatidic acid (PA or 1,2-diacyl-sn-glycerol 3-phosphate) by esterifying an acyl-group to the sn-2 position of the glycerol backbone. PA is then transferred to the inner mitochondrial membrane to continue cardiolipin synthesis. Fourth, magnesium-dependent phosphatidate cytidylyltransferase catalyzes the conversion of PA into CDP-diacylglycerol. Fifth, CDP-diacylglycerol--glycerol-3-phosphate 3-phosphatidyltransferase synthesizes phosphatidylglycerophosphate (PGP). Sixth, phosphatidylglycerophosphatase and protein-tyrosine phosphatase dephosphorylates PGP to form phosphatidylglycerol (PG). Last, cardiolipin synthase catalyzes the synthesis of cardiolipin by transferring a phosphatidyl group from a second CDP-diacylglycerol to PG. It requires a divalent metal cation cofactor.

## Reactions among these elements
1. Dihydroxyacetone phosphate + NADH => Glycerol 3-phosphate + NAD; enzyme: Glycerol-3-phosphate dehydrogenase [NAD(+)], cytoplasmic (GPD1)
2. Eicosapentaenoyl-CoA + Glycerol 3-phosphate => Coenzyme A + LysoPA(20:5(5Z,8Z,11Z,14Z,17Z)/0:0); enzyme: Glycerol-3-phosphate acyltransferase (GPAM)

## Proteins
Glycerol-3-phosphate dehydrogenase [NAD(+)], cytoplasmic (GPD1, P21695); 1-Acyl-sn-glycerol-3-phosphate acyltransferase epsilon (AGPAT5, Q9NUQ2); Phosphatidate cytidylyltransferase 2 (CDS2, O95674); CDP-diacylglycerol--glycerol-3-phosphate 3-phosphatidyltransferase, mitochondrial (PGS1, Q32NB8); Phosphatidylglycerophosphatase and protein-tyrosine phosphatase 1 (PTPMT1, Q8WUK0); Cardiolipin synthase (CRLS1, Q9UJA2); Glycerol-3-phosphate acyltransferase

## Genes in the diagram
GPAM

## Metabolites
CDP-DG(18:2(9Z,12Z)/16:0); Coenzyme A; Cytidine monophosphate; Cytidine triphosphate; Dihydroxyacetone phosphate; Eicosapentaenoyl-CoA; Glycerol 3-phosphate; Hydrogen Ion; LysoPA(20:5(5Z,8Z,11Z,14Z,17Z)/0:0); NAD; NADH; PA(20:5(5Z,8Z,11Z,14Z,17Z)/16:0); PG(16:0/16:0); Phosphate; Pyrophosphate; Water

## References
PMID 16678169, PMID 21173190, PMID 22409430, PMID 16460752, PMID 24549054, PMID 7772607, PMID 14702039, PMID 17974005